Glucosinolate biosynthesis in Leptospira interrogans serovar Linhai str. 56609
Subsystem of 1395589.3 (emmamglass/PATHGENN), a genome-scale metabolic model of Leptospira interrogans serovar Linhai str. 56609. It holds 6 reactions and 1 gene.
The model file names no subsystems; reactions are grouped by the subsystem or pathway that their identifiers have in BiGG, VMH, KEGG or MetaCyc, so a group may be only a fragment of its pathway.
The model names genes by KEGG entries, such as lis:LIL_11946. These are probably homologs, not this organism's own genes.

1. 2-(2'-methylthio)ethylmalate hydroxymutase (rxn13975_c), EC 5.4.4.-
   2-(2'-Methylthio)ethylmalate <-> 3-(2'-Methylthio)ethylmalate  (cytosol)
   Genes: lis:LIL_11946

2. 2-(3'-methylthio)heptylmalate hydroxymutase (rxn14156_c), EC 5.4.4.-
   2-(7'-Methylthio)heptylmalate <-> 3-(7'-Methylthio)heptylmalate  (cytosol)
   Genes: lis:LIL_11946

3. 2-(3'-methylthio)butylmalate hydroxymutase (rxn14059_c), EC 5.4.4.-
   2-(4'-Methylthio)butylmalate <-> 3-(4'-Methylthio)butylmalate  (cytosol)
   Genes: lis:LIL_11946

4. 2-(3'-methylthio)pentylmalate hydroxymutase (rxn14278_c), EC 5.4.4.-
   2-(5'-Methylthio)pentylmalate <-> 3-(5'-Methylthio)pentylmalate  (cytosol)
   Genes: lis:LIL_11946

5. 2-(3'-methylthio)hexylmalate hydroxymutase (rxn13995_c), EC 5.4.4.-
   2-(6'-Methylthio)hexylmalate <-> 3-(6'-Methylthio)hexylmalate  (cytosol)
   Genes: lis:LIL_11946

6. 2-(3'-methylthio)propylmalate hydroxymutase (rxn14248_c), EC 5.4.4.-
   2-(3'-Methylthio)propylmalate <-> 3-(3'-Methylthio)propylmalate  (cytosol)
   Genes: lis:LIL_11946